One subsystem of AGORA2 Terrisporobacter nov ERR2221319, a genome-scale metabolic model of Terrisporobacter nov ERR2221319, version 2.01: 9 reactions and 9 genes.

1. 3,4-Dihydroxy-2-butanone-4-phosphate synthase, EC 4.1.99.12
   D-ribulose 5-phosphate(2-) -> 3,4-dihydroxy-2-butanone 4-phosphate + Formate + proton  (cytosol)
   Genes: ERR2221319.contigs.RAST.CDS.154 and ERR2221319.contigs.RAST.CDS.154

2. riboflavin synthase, EC 2.5.1.9
   4-(1-D-Ribitylamino)-5-aminouracil + 3,4-dihydroxy-2-butanone 4-phosphate -> 6,7-Dimethyl-8-(1-D-ribityl)lumazine + 2 Water + hydrogenphosphate  (cytosol)
   Genes: ERR2221319.contigs.RAST.CDS.153

3. riboflavin synthase, EC 2.5.1.9
   2 6,7-Dimethyl-8-(1-D-ribityl)lumazine -> 4-(1-D-Ribitylamino)-5-aminouracil + Riboflavin  (cytosol)
   Genes: ERR2221319.contigs.RAST.CDS.155

4. Riboflavin Kinase, EC 2.7.1.26
   ATP + Riboflavin -> ADP + FMN + proton  (cytosol)
   Genes: ERR2221319.contigs.RAST.CDS.2006 and ERR2221319.contigs.RAST.CDS.2006

5. FMN Adenylyltransferase, EC 2.7.7.2
   ATP + FMN + proton -> Flavin adenine dinucleotide oxidized + Diphosphate  (cytosol)
   Genes: ERR2221319.contigs.RAST.CDS.2006 and ERR2221319.contigs.RAST.CDS.2006

6. GTP cyclohydrolase II, EC 3.5.4.25
   GTP + 3 Water -> 2,5-Diamino-6-hydroxy-4-(5-phosphoribosylamino)-pyrimidine + Formate + 2 proton + Diphosphate  (cytosol)
   Genes: ERR2221319.contigs.RAST.CDS.154

7. diaminohydroxyphosphoribosylaminopyrimidine deaminase, EC 3.5.4.26
   2,5-Diamino-6-hydroxy-4-(5-phosphoribosylamino)-pyrimidine + Water + proton -> 5-Amino-6-(5-phosphoribosylamino)uracil + Ammonium  (cytosol)
   Genes: ERR2221319.contigs.RAST.CDS.156 and ERR2221319.contigs.RAST.CDS.156

8. 5-amino-6-(5-phosphoribosylamino)uracil reductase, EC 1.1.1.193
   5-Amino-6-(5-phosphoribosylamino)uracil + proton + Nicotinamide adenine dinucleotide phosphate - reduced -> 5-Amino-6-(5-phosphoribitylamino)uracil + Nicotinamide adenine dinucleotide phosphate  (cytosol)
   Genes: ERR2221319.contigs.RAST.CDS.156

9. GTP diphosphokinase, EC 2.7.6.5
   ATP + GTP -> AMP + Guanosine 3-diphosphate 5-triphosphate + proton  (cytosol)
   Genes: ERR2221319.contigs.RAST.CDS.3062 or (ERR2221319.contigs.RAST.CDS.1392 or ERR2221319.contigs.RAST.CDS.2642 or ERR2221319.contigs.RAST.CDS.803)

Genes: ERR2221319.contigs.RAST.CDS.156, ERR2221319.contigs.RAST.CDS.154, ERR2221319.contigs.RAST.CDS.2006, ERR2221319.contigs.RAST.CDS.3062, ERR2221319.contigs.RAST.CDS.1392, ERR2221319.contigs.RAST.CDS.2642, ERR2221319.contigs.RAST.CDS.803, ERR2221319.contigs.RAST.CDS.153, ERR2221319.contigs.RAST.CDS.155

Subsystem: Vitamin B2 metabolism